AGORA2 Cutibacterium acnes HL072PA2: NAD metabolism
Organism: Cutibacterium acnes HL072PA2
17 reactions and 24 genes.

- ATP + NAD+ → ADP + H+ + NADP+ in the cytosol. NAD Kinase (EC 2.7.1.23), encoded by WP_002519392.1 or HMPREF9573_RS00035. Rhea 18632; KEGG R00104; MetaNetX MNXR101882.
- dTTP + NAD+ → dTDP + H+ + NADP+ in the cytosol. NAD kinase (dTTP) (EC 2.7.1.23), encoded by WP_002519392.1 or HMPREF9573_RS00035. MetaNetX MNXR94325.
- H2O + NADP+ → NAD+ + phosphate in the cytosol. NADP phosphatase (EC 3.1.3.-, 3.1.3.1, 3.1.3.2), encoded by WP_032497236.1.
- ATP + H+ + NMN → NAD+ + Diphosphate in the cytosol. nicotinamide-nucleotide adenylyltransferase (EC 2.7.7.1, 2.7.7.18), encoded by (HMPREF9573_RS06215 or WP_002516532.1) or HMPREF9573_RS01020. Rhea 21363; KEGG R00137; MetaNetX MNXR95841.
- ADP + H+ + NMN → ATP + N-Ribosylnicotinamide in the cytosol. NMN phosphatase (EC 3.1.3.2), encoded by HMPREF9573_RS03560. MetaNetX MNXR4644.
- phosphate + N-Ribosylnicotinamide ⇌ H+ + Nicotinamide + alpha-D-Ribose 1-phosphate in the cytosol. Purine-Nucleoside Phosphorylase (EC 2.4.2.-, 2.4.2.1), encoded by HMPREF9573_RS06100 or WP_002519602.1. KEGG R02294; MetaNetX MNXR103048.
- H2O + Nicotinamide → Nicotinate + Ammonium in the cytosol. nicotinamidase (EC 3.5.1.19), encoded by HMPREF9573_RS01710 or WP_002515543.1. MetaNetX MNXR83458.
- H+ + Nicotinate + 5-Phospho-alpha-D-ribose 1-diphosphate → Nicotinate D-ribonucleotide + Diphosphate in the cytosol. NAPRTase (EC 2.4.2.11), encoded by HMPREF9573_RS06285 or WP_002516151.1. MetaNetX MNXR101910.
- ATP + H+ + Nicotinate D-ribonucleotide → Deamino-NAD+ + Diphosphate in the cytosol. Nicotinate-Nucleotide Adenylyltransferase (EC 2.7.7.1, 2.7.7.18), encoded by 765075.3.2253_4.peg. Rhea 22863; KEGG R03005; MetaNetX MNXR101978.
- ATP + Deamino-NAD+ + Ammonium → AMP + H+ + NAD+ + Diphosphate in the cytosol. NAD synthase (nh3) (EC 6.3.1.5, 6.3.5.1), encoded by 765075.3.1547.peg. Rhea 21191; KEGG R00189; MetaNetX MNXR101897.
- ATP + Deamino-NAD+ + L-glutamine + H2O → AMP + L-glutamate + H+ + NAD+ + Diphosphate in the cytosol. NAD Synthase (Glutamine-Hydrolysing) (EC 6.3.5.1), encoded by HMPREF9573_RS04260. Rhea 24387; KEGG R00257; MetaNetX MNXR97678.
- 5,6-Dimethylbenzimidazole + Nicotinate D-ribonucleotide → N1-(5-Phospho-alpha-D-ribosyl)-5,6-dimethylbenzimidazole + H+ + Nicotinate in the cytosol. Nicotinate-nucleotide dimethylbenzimidazole phosphoribosyltransferase (EC 2.4.2.21), encoded by WP_002518760.1 or HMPREF9573_RS01520 or HMPREF9573_RS10600. MetaNetX MNXR3837.
- H+ + Nicotinate + alpha-D-Ribose 1-phosphate ⇌ Nicotinate D-ribonucleoside + phosphate in the cytosol. nucleotide phosphatase (EC 2.4.2.1), encoded by HMPREF9573_RS06100 or WP_002519602.1. MetaNetX MNXR3856.
- H2O + Nicotinate D-ribonucleotide → Nicotinate D-ribonucleoside + phosphate in the cytosol. Nicotinate D-Ribonucleotide Phosphohydrolase (EC 3.1.3.-, 3.1.3.5), encoded by HMPREF9573_RS06870 or HMPREF9573_RS06875. Rhea 30938; KEGG R03346; MetaNetX MNXR102027.
- H2O + NMN ⇌ Ammonium + Nicotinate D-ribonucleotide in the cytosol. Nicotinamide-D-Ribonucleotide Amidohydrolase (EC 3.5.1.42), encoded by WP_002517003.1. MetaNetX MNXR83456.
- NAD+ + NADPH ⇌ NADH + NADP+ in the cytosol. NAD(P) transhydrogenase (B-specific) (EC 1.6.1.1), encoded by HMPREF9573_RS05120 or HMPREF9573_RS05125. MetaNetX MNXR3771.
- 2 H+ [extracellular space] + NADH [cytosol] + NADP+ [cytosol] → 2 H+ [cytosol] + NAD+ [cytosol] + NADPH [cytosol]. NAD(P) transhydrogenase (EC 1.6.1.1), encoded by HMPREF9573_RS05125 and HMPREF9573_RS05120. MetaNetX MNXR5035.

Genes: WP_002519392.1, HMPREF9573_RS00035, WP_032497236.1, 765075.3.1547.peg, HMPREF9573_RS04260, HMPREF9573_RS06285, WP_002516151.1, HMPREF9573_RS06215, WP_002516532.1, HMPREF9573_RS01020, HMPREF9573_RS03560, HMPREF9573_RS01710, WP_002515543.1, 765075.3.2253_4.peg, WP_002518760.1, HMPREF9573_RS01520, HMPREF9573_RS10600, HMPREF9573_RS06100, WP_002519602.1, HMPREF9573_RS06870, HMPREF9573_RS06875, HMPREF9573_RS05120, HMPREF9573_RS05125, WP_002517003.1